Glycine, serine and threonine metabolism in an organism or community that the file does not name
Subsystem of BOFsensitivity_PA (jdtibochab/sensitivityAnalysis), a genome-scale metabolic model of an organism or community that the file does not name. It holds 28 reactions and 27 genes.

reaction | equation | compartment | EC | gene rule | PMID
DHLDH: dihydrolipoyl dehydrogenase | Dihydrolipolprotein + NAD+ → H+ + Lipoylprotein + NADH | mitochondrion | 1.8.1.4 | maker_Scaffold_1889-snap-gene-0.22 | -
GLYDHD: glycine dehydrogenase (decarboxylating) | Glycine + Lipoylprotein → S-Aminomethyldihydrolipoylprotein + CO2 | mitochondrion | 1.4.4.2 | maker_Scaffold_509-augustus-gene-0.133 and maker_Scaffold_859-augustus-gene-0.57 | -
GCLDH: Glycolate dehydrogenase | 2 Oxidized ferredoxin + Glycolate → 2 Reduced ferredoxin + Glyoxylate + 2 H+ | mitochondrion | 1.1.99.14 | augustus_masked_Scaffold_47-abinit-gene-0.6 and maker_Scaffold_364-augustus-gene-0.28 | -
GLYTA: glycine transaminase | L-Glutamate + Glyoxylate → 2-Oxoglutarate + Glycine | mitochondrion | 2.6.1.2, 2.6.1.4 | maker_Scaffold_234-augustus-gene-0.195 | -
GHMT: glycine hydroxymethyltransferase | Glycine + H2O + 5,10-Methylenetetrahydrofolate ⇌ L-Serine + 5,6,7,8-Tetrahydrofolate | mitochondrion | 2.1.2.1 | (maker_Scaffold_414-augustus-gene-0.124) or (maker_Scaffold_91-augustus-gene-0.25) | -
SGAT: serine--glyoxylate aminotransferase | Glyoxylate + L-Serine ⇌ Glycine + Hydroxypyruvate | mitochondrion | 2.6.1.45 | maker_Scaffold_482-snap-gene-0.65 | -
GLYTLm: glycine---tRNA ligase, mitochondria | ATP + Glycine + tRNA(Gly) → AMP + Glycyl-tRNA(Gly) + H+ + Diphosphate | mitochondrion | 6.1.1.14 | genemark_Scaffold_1359-abinit-gene-0.9 | -
GLYATx: Acetyl-CoA:glycine C-acetyltransferase | Acetyl-CoA + Glycine ⇌ L-2-Amino-3-oxobutanoic acid + CoA + H+ | peroxisome | 2.3.1.29 | maker_Scaffold_649-snap-gene-0.62 | -
AOBUTDxs: L-2-amino-3-oxobutanoate decarboxylation (spontaneous) | L-2-Amino-3-oxobutanoic acid + H+ → Aminoacetone + CO2 | peroxisome | 1.1.1.381 | - | -
AMO: amine oxidase, glyoxysomal | Aminoacetone + H+ + H2O + O2 → Hydrogen peroxide + Methylglyoxal + Ammonium | peroxisome | 1.4.3.4, 1.4.3.6 | (maker_Scaffold_732-augustus-gene-0.46) or (maker_Scaffold_228-augustus-gene-0.53) | -
GLYPT: ATP:(R)-glycerate 3-phosphotransferase | ATP + (R)-Glycerate → 3-Phospho-D-glycerate + ADP + H+ | chloroplast | 2.7.1.31 | augustus_masked_Scaffold_755-abinit-gene-0.7 | -
PGLYDH: phosphoglycerate dehydrogenase | 3-Phospho-D-glycerate + NAD+ → 3-Phosphohydroxypyruvate + H+ + NADH | chloroplast | 1.1.1.95 | maker_Scaffold_469-augustus-gene-0.44 | -
PSAT: phosphoserine aminotransferase | 3-Phosphohydroxypyruvate + L-Glutamate → 2-Oxoglutarate + O-Phospho-L-serine | chloroplast | 2.6.1.52 | maker_Scaffold_482-snap-gene-0.65 | -
PSP: phosphoserine phosphatase | H2O + O-Phospho-L-serine → Phosphate + L-Serine | chloroplast | 3.1.3.3 | maker_Scaffold_196-augustus-gene-0.109 | -
THRAL: threonine ammonia-lyase (serine) | L-Serine ⇌ Ammonium + Pyruvate | chloroplast | 4.3.1.19 | maker_Scaffold_439-snap-gene-0.203 | -
GLYTL: glycine---tRNA ligase | ATP + Glycine + tRNA(Gly) → AMP + Glycyl-tRNA(Gly) + Diphosphate | cytosol | 6.1.1.14 | genemark_Scaffold_1359-abinit-gene-0.9 | -
HSK: homoserine kinase | ATP + L-Homoserine → ADP + H+ + O-Phospho-L-homoserine | chloroplast | 2.7.1.39 | maker_Scaffold_188-snap-gene-0.55 | -
THRS: threonine synthase | H2O + O-Phospho-L-homoserine → Phosphate + L-Threonine | chloroplast | 4.2.3.1 | maker_Scaffold_2324-augustus-gene-0.18 | -
THRA: threonine aldolase | L-Threonine ⇌ Acetaldehyde + Glycine | chloroplast | 4.1.2.5 | - | -
PGLYCPh: Phosphoglycolate phosphatase, chloroplast | 2-Phosphoglycolate + H2O → Glycolate + Phosphate | chloroplast | 3.1.3.18 | maker_Scaffold_64-snap-gene-0.303 | -
SERTL: serine---tRNA ligase | ATP + L-Serine + tRNA(Ser) → AMP + Diphosphate + L-Seryl-tRNA(Ser) | cytosol | 6.1.1.11 | (maker_Scaffold_792-snap-gene-0.34) or (maker_Scaffold_238-augustus-gene-0.41) | -
THRTL: threonine---tRNA ligase | ATP + L-Threonine + tRNA(Thr) → AMP + Diphosphate + L-Threonyl-tRNA(Thr) | cytosol | 6.1.1.3 | (maker_Scaffold_1295-snap-gene-0.7) or (maker_Scaffold_568-snap-gene-0.95) | -
THRTLm: threonine---tRNA ligase, mitochondria | ATP + L-Threonine + tRNA(Thr) → AMP + H+ + Diphosphate + L-Threonyl-tRNA(Thr) | mitochondrion | 6.1.1.3 | maker_Scaffold_568-snap-gene-0.95 | -
srCv: serine racemase | L-Serine → ser-D | cytosol | 5.1.1.18 | maker_Scaffold_221-snap-gene-0.95 | - Closed in the default model.
dsdCv: D-serine dehydrase | ser-D → Ammonium + Pyruvate | cytosol | 4.3.1.18 | (maker_Scaffold_732-augustus-gene-0.46) or (maker_Scaffold_221-snap-gene-0.95) | -
SPTA: serine---pyruvate transaminase | Pyruvate + L-Serine ⇌ L-Alanine + Hydroxypyruvate | cytosol | 2.6.1.51 | maker_Scaffold_482-snap-gene-0.65 | -
GLYCOR(nadp): D-Glycerate:NADP+ 2-oxidoreductase | H+ + Hydroxypyruvate + NADPH → (R)-Glycerate + NADP+ | cytosol | 1.1.1.79, 1.1.1.81 | maker_Scaffold_234-augustus-gene-0.197 | -
gorCv: glycine:oxygen oxidoreductase, D-amino-acid oxidase | Glycine + H2O + O2 → Glyoxylate + Hydrogen peroxide + Ammonium | peroxisome | 1.4.3.3 | maker_Scaffold_1512-augustus-gene-0.87 | -